Heme synthesis in Escherichia coli CB7326
Subsystem of AGORA2 Escherichia coli CB7326, a genome-scale metabolic model of Escherichia coli CB7326, version 2.01. It holds 9 reactions and 11 genes.

reaction | equation | compartment | EC | gene rule | PMID
FCLTc: Ferrochelatase, Cytosol | Fe2+ + Protoporphyrin => 2 proton + Protoheme | cytosol | - | ECCB7326_RS02680 | -
HEMEOS: Heme O synthase | Farnesyl diphosphate + Water + Protoheme => Heme O + Diphosphate | cytosol | 2.5.1.- | ECCB7326_RS02445 | -
G1SAT: glutamate-1-semialdehyde aminotransferase | L-Glutamate 1-semialdehyde <=> 5-Amino-4-oxopentanoate | cytosol | 5.4.3.8 | ECCB7326_RS00695 | -
PPBNGS: Porphobilinogen Synthase | 2 5-Amino-4-oxopentanoate => 2 Water + proton + Porphobilinogen | cytosol | 4.2.1.24 | ECCB7326_RS02120 | -
HMBS: Hydroxymethylbilane Synthase | Water + 4 Porphobilinogen => Hydroxymethylbilane + 4 Ammonium | cytosol | 2.5.1.61, 4.3.1.8 | ECCB7326_RS24490 | -
UPP3S: Uroporphyrinogen-Iii Synthase | Hydroxymethylbilane => Water + Uroporphyrinogen III | cytosol | 4.2.1.75 | (ECCB7326_RS24485 or WP_000026069.1) or (WP_001275870.1 or ECCB7326_RS01940) | -
UPPDC1: Uroporphyrinogen Decarboxylase (Uroporphyrinogen Iii) | 4 proton + Uroporphyrinogen III => 4 Carbon dioxide + Coproporphyrinogen III | cytosol | 4.1.1.37 | ECCB7326_RS25530 | -
CPPPGO: Coproporphyrinogen Oxidase (O2 Required) | Coproporphyrinogen III + 2 proton + O2 => 2 Carbon dioxide + 2 Water + Protoporphyrinogen IX | cytosol | 1.3.3.3 | ECCB7326_RS17050 | -
UPPDC2b: uroporphyrinogen decarboxylase (uroporphyrinogen I) | UroporphyrinogenI + 4 proton => 4 Carbon dioxide + Coproporphyrinogen I | cytosol | 4.1.1.37 | ECCB7326_RS25530 | -

Genes: ECCB7326_RS17050, ECCB7326_RS02680, ECCB7326_RS00695, ECCB7326_RS02445, ECCB7326_RS24490, ECCB7326_RS02120, ECCB7326_RS24485, WP_000026069.1, WP_001275870.1, ECCB7326_RS01940, ECCB7326_RS25530